One subsystem of SRR9205656.asm1 (Gibbons-Lab/2021_microbiome_course_data), a genome-scale metabolic model of an organism or community that the file does not name: 17 reactions and 15 genes.
The model file names no subsystems; reactions are grouped by the subsystem or pathway that their identifiers have in BiGG, VMH, KEGG or MetaCyc, so a group may be only a fragment of its pathway.

reaction | equation | compartment | EC | gene rule | PMID
AAAN | Acetaldehyde + Acetyl-CoA + H+ + NADH <-> S-acetoin + CoA + NAD+ | cytosol | - | k141_28_30 and k141_76_72 | -
Alcohol dehydrogenase (butanol) NADP depnedent | Butanol + NADP+ -> Butanal + H+ + NADPH | cytosol | 1.1.1.-, 1.1.1.1, 1.1.1.188, 1.1.1.2, 1.1.1.21 | k141_5_272 | -
Butanol synthase | Butanal + H+ + NADH <-> 1-Butanol + NAD+ | cytosol | 1.1.1.- | k141_29_280 or k141_41_77 or k141_5_272 | -
Butanol synthase (NADPH) | Butanal + H+ + NADPH -> 1-Butanol + NADP+ | cytosol | 1.1.1.-, 1.1.1.1, 1.1.1.188, 1.1.1.2, 1.1.1.21 | k141_5_272 | -
3-HYDROXYBUTYRATE-DEHYDROGENASE-RXN | (R)-3-Hydroxybutanoate + NAD+ <-> Acetoacetate + H+ + NADH | cytosol | 1.1.1.30 | k141_97_19 | -
R R  butanediol dehydrogenase | R R 2 3 Butanediol + NAD+ <-> R Acetoin + H+ + NADH | cytosol | 1.1.1.4 | k141_114_82 or k141_90_4 | -
Acetoin dehydrogenase | R Acetoin + NAD+ -> Diacetyl + H+ + NADH | cytosol | 1.1.1.303 | k141_97_19 | -
ACTD_1 | Diacetyl + NADH + H+ -> R Acetoin + NAD+ | cytosol | - | k141_5_276 | -
Acetoin dehydrogenase | R Acetoin + NADP+ -> Diacetyl + H+ + NADPH | cytosol | - | k141_97_19 | -
SAOR | Diacetyl + NADH + H+ -> S-acetoin + NAD+ | cytosol | - | k141_5_276 | -
Butyrate kinase | ATP + Butyrate (n-C4:0) <-> ADP + Butanoyl phosphate | cytosol | 2.7.2.7 | k141_20_39 | -
Phosphate butyryltransferase | Butanoyl-CoA + Phosphate <-> Butanoyl phosphate + CoA | cytosol | 2.3.1.19 | k141_114_11 or k141_20_38 | -
HCO3 equilibration reaction | CO2 + H2O <-> H+ + Bicarbonate | cytosol | 4.2.1.1 | k141_76_67 or k141_94_22 (can also be spontaneous) | -
T2ECR | Crotonoyl-CoA + H+ + NADPH -> Butanoyl-CoA + NADP+ | cytosol | - | k141_25_56 | -
BNOCA | Butanoyl-CoA + H+ + NADPH -> Butanal + CoA + NADP+ | cytosol | - | k141_5_272 | -
Butyryl-coA reductase (NADH) | Butanoyl-CoA + H+ + NADH -> Butanal + CoA + NAD+ | cytosol | 1.2.1.10, 1.2.1.57, 1.2.1.87 | k141_5_272 | -
VACOAI_2 | 4 H+ + Vinylacetyl-CoA <-> Crotonyl-CoA | cytosol | - | - | -

Genes: k141_28_30, k141_76_72, k141_97_19, k141_5_276, k141_5_272, k141_114_82, k141_90_4, k141_29_280, k141_41_77, k141_20_39, k141_76_67, k141_94_22, k141_114_11, k141_20_38, k141_25_56

Subsystem: Butanoate metabolism